Pathway: beta-Alanine metabolism - Escherichia coli SMS-3-5 (environmental)
KEGG pathway ecm00410
Organism: Escherichia coli SMS-3-5 (environmental) (Prokaryotes > Bacteria > Enterobacteria > Escherichia)
Projected from a reference pathway through KEGG orthologs, so not all of it need apply to this organism.
Class: Metabolism > Metabolism of other amino acids

Reactions:
Propenoyl-CoA <=> 3-Hydroxypropionyl-CoA. 3-Hydroxypropionyl-CoA <=> Propenoyl-CoA + H2O (R03045, EC 4.2.1.17). Catalysed by 3-hydroxyacyl-CoA dehydrogenase / enoyl-CoA hydratase / 3-hydroxybutyryl-CoA epimerase: fadJ (EcSMS35_2500); 3-hydroxyacyl-CoA dehydrogenase / enoyl-CoA hydratase / 3-hydroxybutyryl-CoA epimerase / enoyl-CoA isomerase: fadB (EcSMS35_4227).
beta-Alanine <=> 3-Oxopropanoate. beta-Alanine + 2-Oxoglutarate <=> 3-Oxopropanoate + L-Glutamate (R00908, EC 2.6.1.19). Catalysed by 4-aminobutyrate aminotransferase: gabT1 (EcSMS35_1820); 4-aminobutyrate aminotransferase / (S)-3-amino-2-methylpropionate transaminase / 5-aminovalerate transaminase: gabT2 (EcSMS35_2782).
beta-Alanine => Pantothenate. ATP + (R)-Pantoate + beta-Alanine <=> AMP + Diphosphate + Pantothenate (R02473, EC 6.3.2.1). Catalysed by pantoate--beta-alanine ligase: panC (EcSMS35_0144).
L-Aspartate => beta-Alanine. L-Aspartate <=> beta-Alanine + CO2 (R00489, EC 4.1.1.11, 4.1.1.15). Catalysed by aspartate 1-decarboxylase: panD (EcSMS35_0141); glutamate decarboxylase: gadB (EcSMS35_3820), gadA (EcSMS35_1680).
5,6-Dihydrouracil <=> Uracil. 5,6-Dihydrouracil + NAD+ <=> Uracil + NADH + H+ (R00977, EC 1.3.1.1). Catalysed by dihydropyrimidine dehydrogenase (NAD+) subunit PreT: EcSMS35_2293; dihydropyrimidine dehydrogenase (NAD+) subunit PreA: EcSMS35_2294.
5,6-Dihydrouracil <=> 3-Ureidopropionate. 5,6-Dihydrouracil + H2O <=> 3-Ureidopropionate (R02269, EC 3.5.2.2). Catalysed by dihydropyrimidinase: hyuA (EcSMS35_3006).
4-Aminobutyraldehyde => 4-Aminobutanoate. 4-Aminobutyraldehyde + NAD+ + H2O <=> 4-Aminobutanoate + NADH + H+ (R02549, EC 1.2.1.19). Catalysed by aminobutyraldehyde dehydrogenase: ydcW (EcSMS35_1729).
